GCA_900475675.1 (dienerlab/2026_strain_course): N10-formyl-tetrahydrofolate biosynthesis
Organism: an organism or community that the file does not name
15 reactions and 7 genes.

reaction | equation | compartment | EC | gene rule | PMID
rxn00693_c0: 5-Methyltetrahydrofolate:L-homocysteine S-methyltransferase | Homocysteine + 5-Methyltetrahydrofolate -> L-Methionine + Tetrahydrofolate | cytosol | 2.1.1.13 | - | -
rxn00684_c0: 5,6,7,8-Tetrahydrofolate:NAD+ oxidoreductase | NAD + Tetrahydrofolate <-> H+ + NADH + Dihydrofolate | cytosol | 1.5.1.3 | LS483403_1_141 or LS483403_1_960 | -
rxn00686_c0: 5,6,7,8-Tetrahydrofolate:NADP+ oxidoreductase | NADP + Tetrahydrofolate <-> H+ + NADPH + Dihydrofolate | cytosol | 1.5.1.3 | LS483403_1_141 or LS483403_1_960 | -
rxn01601_c0: Dihydrofolate:NAD+ oxidoreductase | NAD + Dihydrofolate <-> H+ + NADH + Folate | cytosol | 1.5.1.3 | LS483403_1_141 or LS483403_1_960 | -
rxn01602_c0: Dihydrofolate:NADP+ oxidoreductase | H+ + NADPH + Folate -> NADP + Dihydrofolate | cytosol | 1.5.1.3 | LS483403_1_141 or LS483403_1_960 | -
rxn12649_c0: 5,6,7,8-tetrahydrofolate:NADP+ oxidoreductase | 2 H+ + 2 NADPH + Folate -> 2 NADP + Tetrahydrofolate | cytosol | 1.5.1.3 | LS483403_1_141 or LS483403_1_960 | -
rxn00692_c0: 5,10-Methylenetetrahydrofolate:glycine hydroxymethyltransferase | H2O + Glycine + 5-10-Methylenetetrahydrofolate <-> L-Serine + Tetrahydrofolate | cytosol | 2.1.2.1 | LS483403_1_749 | -
rxn15964_c0: 5,10-methylenetetrahydromethanopterin:glycine hydroxymethyltransferase | L-Serine + H4MPT -> H2O + Glycine + 5,10-Methylenetetrahydromethanopterin | cytosol | 2.1.2.1 | LS483403_1_749 | - Closed in the default model.
rxn00908_c0: glycine synthase | NAD + Glycine + Tetrahydrofolate -> CO2 + NADH + NH3 + 5-10-Methylenetetrahydrofolate | cytosol | 1.8.1.4 | LS483403_1_759 | -
rxn00907_c0: 5,10-methylenetetrahydrofolate:NADP+ oxidoreductase | NADP + 5-10-Methylenetetrahydrofolate <-> NADPH + 5-10-Methenyltetrahydrofolate | cytosol | 1.5.1.5 | LS483403_1_467 | -
rxn01211_c0: 5,10-Methenyltetrahydrofolate 5-hydrolase(decyclizing) | H2O + 5-10-Methenyltetrahydrofolate <-> H+ + 10-Formyltetrahydrofolate | cytosol | 3.5.4.9 | LS483403_1_467 | -
rxn01520_c0: 5,10-Methylenetetrahydrofolate:dUMP C-methyltransferase | 5-10-Methylenetetrahydrofolate + dUMP -> Dihydrofolate + dTMP | cytosol | 2.1.1.45 | LS483403_1_961 | -
rxn11007_c0: TMDSf | 5-10-Methylenetetrahydrofolate + dUMP + FMNH2 <-> H+ + FMN + Tetrahydrofolate + dTMP | cytosol | 2.1.1.45 | LS483403_1_961 | -
rxn14120_c0: 5,6,7,8-Tetrahydrofolate:NAD+ oxidoreductase | 2 H+ + 2 NADH + Folate -> 2 NAD + Tetrahydrofolate | cytosol | 1.5.1.3 | LS483403_1_141 or LS483403_1_960 | -
rxn16206_c0: 5-methyltetrahydropteroyltri-L-glutamate:L-selenohomocysteine Se-methyltransferase | 5-Methyltetrahydropteroyltri-L-glutamate + Selenohomocysteine <-> Tetrahydropteroyltri-L-glutamate + Selenomethionine | cytosol | 2.1.1.14 | LS483403_1_1004 | -